AGORA2 Streptococcus sanguinis SK405: Flavonoid, isoflavonoid, and polyphenol metabolism
Organism: Streptococcus sanguinis SK405
15 reactions and 14 genes.

reaction | equation | compartment | EC | gene rule | PMID
AMZMT: S-Adenosyl-L-methionine:zymosterol C-methyltransferase | S-Adenosyl-L-methionine + zymosterol <=> S-Adenosyl-L-homocysteine + Fecosterol + H+ | cytosol | - | HMPREF9390_RS06855 or WP_002900429.1 | -
CARTNLMT: S-Adenosyl-L-methionine: Cycloartenol Methyltransferase | S-Adenosyl-L-methionine + Cycloartenol <=> 24-Methylenecycloartanol + S-Adenosyl-L-homocysteine + H+ | cytosol | - | WP_002900429.1 or HMPREF9390_RS06855 | -
HCCOAHCLT: hydroxycinnamoyl-CoA:anthocyanidin 3,5-diglucoside 5-O-glucoside-6-O-hydroxycinnamoyltransferase | Caffeoyl-CoA + Pelargonidin 3,5-di-beta-D-glucoside <=> CoA + H+ + Pelargonidin 3-glucoside 5-caffeoylglucoside | cytosol | - | HMPREF9390_RS09430 | -
HCCOAHCMLT: hydroxycinnamoyl-CoA:anthocyanidin 3,5-diglucoside 5-O-glucoside-6-O-hydroxycinnamoyltransferase | Caffeoyl-CoA + Delphinidin 3,5-diglucoside <=> CoA + Delphinidin 3-glucoside 5-caffoyl-glucoside + H+ | cytosol | - | HMPREF9390_RS09430 | -
HCCOAHCT: hydroxycinnamoyl-CoA:anthocyanidin 3,5-diglucoside 5-O-glucoside-6-O-hydroxycinnamoyltransferase | 4-coumaroyl-CoA(4-) + Pelargonidin 3,5-di-beta-D-glucoside <=> Pelargonidin 3-O-beta-D-glucoside 5-O-(6-coumaroyl-beta-D-glucoside) + CoA | cytosol | - | HMPREF9390_RS09430 | -
HCLCOAHCT: hydroxycinnamoyl-CoA:anthocyanidin 3,5-diglucoside 5-O-glucoside-6-O-hydroxycinnamoyltransferase | 4-coumaroyl-CoA(4-) + Delphinidin 3,5-diglucoside <=> Delphinidin 3-O-beta-D-glucoside 5-O-(6-coumaroyl-beta-D-glucoside) + CoA | cytosol | - | HMPREF9390_RS09430 | -
HCMLCOAHCLT: hydroxycinnamoyl-CoA:anthocyanidin 3,5-diglucoside 5-O-glucoside-6-O-hydroxycinnamoyltransferase | Caffeoyl-CoA + Cyanin <=> Cyanidin 3-glucoside 5-caffeoylglucoside + CoA + H+ | cytosol | - | HMPREF9390_RS09430 | -
HCMLCOAHCT: hydroxycinnamoyl-CoA:anthocyanidin 3,5-diglucoside 5-O-glucoside-6-O-hydroxycinnamoyltransferase | 4-coumaroyl-CoA(4-) + Cyanin <=> Cyanidin 3-O-beta-D-glucoside 5-O-(6-coumaroyl-beta-D-glucoside) + CoA | cytosol | - | HMPREF9390_RS09430 | -
MNDLTOR: (R)-mandelate:NAD+ 2-oxidoreductase | NAD+ + (R)-Mandelate <=> Benzoylformate + H+ + NADH | cytosol | - | WP_032910421.1 or HMPREF9390_RS07345 | -
RCTRNLOR: (R)-(+)-Citronellal:NAD+ Oxidoreductase | H2O + NAD+ + (R)-(+)-Citronellal <=> Citronellate + 2 H+ + NADH | cytosol | - | WP_032910421.1 or HMPREF9390_RS07345 | -
SCTRNLOR: (S)-(-)-Citronellal:NAD+ Oxidoreductase | H2O + NAD+ + (S)-3,7-Dimethyloct-6-enal <=> Citronellate + 2 H+ + NADH | cytosol | - | HMPREF9390_RS07345 or WP_032910421.1 | -
TMCOR: thiomorpholine-3-carboxylate:NADP+ 5,6-oxidoreductase | NADP+ + Thiomorpholine 3-carboxylate <=> 3,4-Dehydrothiomorpholine-3-carboxylate + H+ + NADPH | cytosol | - | WP_002900397.1 or WP_002895223.1 or DQM63_RS05515 | -
TMRPNCOR: thiomorpholine-3-carboxylate:NAD+ 5,6-oxidoreductase | NAD+ + Thiomorpholine 3-carboxylate <=> 3,4-Dehydrothiomorpholine-3-carboxylate + H+ + NADH | cytosol | - | WP_002900397.1 or WP_002895223.1 or DQM63_RS05515 | -
VXNTHNNI: violaxanthin-neoxanthin isomerase (epoxide-opening) | Violaxanthin <=> Neoxanthin | cytosol | - | DQM63_RS01040 or WP_002901415.1 or HMPREF9390_RS04985 or DQM63_RS07410 or WP_004184229.1 or DQM63_RS01785 | -
VXTHNNXI: violaxanthin-neoxanthin isomerase (epoxide-opening) | 9-cis-Neoxanthin <=> 9-cis-Violaxanthin | cytosol | - | DQM63_RS01785 or HMPREF9390_RS04985 or DQM63_RS07410 or WP_004184229.1 or DQM63_RS01040 or WP_002901415.1 | -

Genes: HMPREF9390_RS06855, WP_002900429.1, HMPREF9390_RS09430, WP_032910421.1, HMPREF9390_RS07345, WP_002900397.1, WP_002895223.1, DQM63_RS05515, DQM63_RS01040, WP_002901415.1, HMPREF9390_RS04985, DQM63_RS07410, WP_004184229.1, DQM63_RS01785